Gut microbiome atlas model msp_0696: Propanoate metabolism
Organism: Acidaminococcus fermentans (metagenomic species pangenome msp_0696)
7 reactions.
The model file names no subsystems; reactions are grouped by the subsystem or pathway that their identifiers have in BiGG, VMH, KEGG or MetaCyc, so a group may be only a fragment of its pathway.

reaction | equation | compartment | EC | gene rule | PMID
2-Hydroxybutyrate:NAD+ oxidoreductase | NADH + H+ + 2-Oxobutyrate => NAD + 2-Hydroxybutyrate | cytosol | 1.1.1.27 | - | -
2-Hydroxybutane-1,2,3-tricarboxylate hydro-lyase | 2-Methylcitrate <=> H2O + cis-2-Methylaconitate | cytosol | 4.2.1.79 | - | -
Acetyl-CoA:formate C-acetyltransferase | CoA + 2-Oxobutyrate => Formate + Propionyl-CoA | cytosol | 2.3.1.54 | - | -
acetyl-CoA:phosphate acetyltransferase | Phosphate + H+ + Propionyl-CoA <=> CoA + Propionyl phosphate | cytosol | 2.3.1.8 | - | -
ATP:acetate phosphotransferase | ADP + Propionyl phosphate => ATP + H+ + Propionate | cytosol | 2.7.2.1, 2.7.2.15 | - | -
Acetyl-CoA:propanoate CoA-transferase | Propionate + Lactoyl-CoA <=> Propionyl-CoA + L-Lactate | cytosol | 2.8.3.1 | - | -
Propanoyl-CoA:(acceptor) 2,3-oxidoreductase | Propionyl-CoA + Electron-transferring flavoprotein <=> Acrylyl-CoA + Reduced electron-transferring flavoprotein | cytosol | 1.3.99.3 | - | -